One subsystem of GCA_000024945.1 (dienerlab/2026_strain_course), a genome-scale metabolic model of an organism or community that the file does not name: 4 reactions and 1 gene.

- H2O + NAD + 4-Oxobutanoate → 2 H+ + NADH + Succinate in the cytosol. Succinate-semialdehyde:NAD+ oxidoreductase (EC 1.2.1.24), encoded by CP001820_1_1384.
- H2O + NADP + 4-Oxobutanoate → 2 H+ + NADPH + Succinate in the cytosol. Succinate-semialdehyde:NADP+ oxidoreductase (EC 1.2.1.79), encoded by CP001820_1_1384.
- H+ + NADPH + 4-Oxobutanoate → NADP + 4-Hydroxybutanoate in the cytosol. 4-hydroxybutanoate:NADP+ oxidoreductase (EC 1.2.1.16), encoded by CP001820_1_1384.
- H+ + NADH + 4-Oxobutanoate ⇌ NAD + 4-Hydroxybutanoate in the cytosol. 4-Hydroxybutanoate:NAD+ oxidoreductase (EC 1.2.1.16), encoded by CP001820_1_1384.

Subsystem: 4-aminobutanoate degradation III